One subsystem of AGORA2 Vibrio parahaemolyticus FORC 008, a genome-scale metabolic model of Vibrio parahaemolyticus FORC 008, version 2.01: 12 reactions and 17 genes.

1. 3,4-Dihydroxy-2-butanone-4-phosphate synthase, EC 4.1.99.12
   D-ribulose 5-phosphate(2-) => 3,4-dihydroxy-2-butanone 4-phosphate + Formate + proton  (cytosol)
   Genes: (Vibrio_parahaemolyticus_FORC_008__.RAST.CDS.2357 or Vibrio_parahaemolyticus_FORC_008__.RAST.CDS.4300) and (Vibrio_parahaemolyticus_FORC_008__.RAST.CDS.1092 or Vibrio_parahaemolyticus_FORC_008__.RAST.CDS.2357 or Vibrio_parahaemolyticus_FORC_008__.RAST.CDS.3044)

2. riboflavin synthase, EC 2.5.1.9
   4-(1-D-Ribitylamino)-5-aminouracil + 3,4-dihydroxy-2-butanone 4-phosphate => 6,7-Dimethyl-8-(1-D-ribityl)lumazine + 2 Water + hydrogenphosphate  (cytosol)
   Genes: Vibrio_parahaemolyticus_FORC_008__.RAST.CDS.2356

3. riboflavin synthase, EC 2.5.1.9
   2 6,7-Dimethyl-8-(1-D-ribityl)lumazine => 4-(1-D-Ribitylamino)-5-aminouracil + Riboflavin  (cytosol)
   Genes: Vibrio_parahaemolyticus_FORC_008__.RAST.CDS.2358

4. Riboflavin Kinase, EC 2.7.1.26
   ATP + Riboflavin => ADP + FMN + proton  (cytosol)
   Genes: Vibrio_parahaemolyticus_FORC_008__.RAST.CDS.2521 and Vibrio_parahaemolyticus_FORC_008__.RAST.CDS.2521

5. FMN Adenylyltransferase, EC 2.7.7.2
   ATP + FMN + proton => Flavin adenine dinucleotide oxidized + Diphosphate  (cytosol)
   Genes: Vibrio_parahaemolyticus_FORC_008__.RAST.CDS.2521 and Vibrio_parahaemolyticus_FORC_008__.RAST.CDS.2521

6. Ferroxidase, EC 1.16.3.1
   4 Fe2+ + 4 proton + O2 => 4 Fe3+ + 2 Water  (cytosol)
   Genes: Vibrio_parahaemolyticus_FORC_008__.RAST.CDS.3585 or Vibrio_parahaemolyticus_FORC_008__.RAST.CDS.3479

7. GTP cyclohydrolase II, EC 3.5.4.25
   GTP + 3 Water => 2,5-Diamino-6-hydroxy-4-(5-phosphoribosylamino)-pyrimidine + Formate + 2 proton + Diphosphate  (cytosol)
   Genes: Vibrio_parahaemolyticus_FORC_008__.RAST.CDS.3044 or Vibrio_parahaemolyticus_FORC_008__.RAST.CDS.2357 or Vibrio_parahaemolyticus_FORC_008__.RAST.CDS.1092

8. diaminohydroxyphosphoribosylaminopyrimidine deaminase, EC 3.5.4.26
   2,5-Diamino-6-hydroxy-4-(5-phosphoribosylamino)-pyrimidine + Water + proton => 5-Amino-6-(5-phosphoribosylamino)uracil + Ammonium  (cytosol)
   Genes: (Vibrio_parahaemolyticus_FORC_008__.RAST.CDS.2359 or Vibrio_parahaemolyticus_FORC_008__.RAST.CDS.3720) and Vibrio_parahaemolyticus_FORC_008__.RAST.CDS.2359

9. 5-amino-6-(5-phosphoribosylamino)uracil reductase, EC 1.1.1.193
   5-Amino-6-(5-phosphoribosylamino)uracil + proton + Nicotinamide adenine dinucleotide phosphate - reduced => 5-Amino-6-(5-phosphoribitylamino)uracil + Nicotinamide adenine dinucleotide phosphate  (cytosol)
   Genes: Vibrio_parahaemolyticus_FORC_008__.RAST.CDS.2359

10. pyrimidine phosphatase, EC 3.1.3.-
   5-Amino-6-(5-phosphoribitylamino)uracil + Water => 4-(1-D-Ribitylamino)-5-aminouracil + hydrogenphosphate  (cytosol)

11. GTP diphosphokinase, EC 2.7.6.5
   ATP + GTP => AMP + Guanosine 3-diphosphate 5-triphosphate + proton  (cytosol)
   Genes: Vibrio_parahaemolyticus_FORC_008__.RAST.CDS.462 or Vibrio_parahaemolyticus_FORC_008__.RAST.CDS.2854

12. 5-Nucleotidase (dTMP), EC 3.1.3.35, 3.1.3.5, 3.1.3.89
   Water + NMN => hydrogenphosphate + N-Ribosylnicotinamide  (cytosol)
   Genes: Vibrio_parahaemolyticus_FORC_008__.RAST.CDS.3333 or Vibrio_parahaemolyticus_FORC_008__.RAST.CDS.1865 or Vibrio_parahaemolyticus_FORC_008__.RAST.CDS.2291 or Vibrio_parahaemolyticus_FORC_008__.RAST.CDS.3878

Genes: Vibrio_parahaemolyticus_FORC_008__.RAST.CDS.2359, Vibrio_parahaemolyticus_FORC_008__.RAST.CDS.2357, Vibrio_parahaemolyticus_FORC_008__.RAST.CDS.4300, Vibrio_parahaemolyticus_FORC_008__.RAST.CDS.1092, Vibrio_parahaemolyticus_FORC_008__.RAST.CDS.3044, Vibrio_parahaemolyticus_FORC_008__.RAST.CDS.3720, Vibrio_parahaemolyticus_FORC_008__.RAST.CDS.3585, Vibrio_parahaemolyticus_FORC_008__.RAST.CDS.3479, Vibrio_parahaemolyticus_FORC_008__.RAST.CDS.2521, Vibrio_parahaemolyticus_FORC_008__.RAST.CDS.462, Vibrio_parahaemolyticus_FORC_008__.RAST.CDS.2854, Vibrio_parahaemolyticus_FORC_008__.RAST.CDS.3333, Vibrio_parahaemolyticus_FORC_008__.RAST.CDS.1865, Vibrio_parahaemolyticus_FORC_008__.RAST.CDS.2291, Vibrio_parahaemolyticus_FORC_008__.RAST.CDS.3878, Vibrio_parahaemolyticus_FORC_008__.RAST.CDS.2356, Vibrio_parahaemolyticus_FORC_008__.RAST.CDS.2358

Subsystem: Vitamin B2 metabolism